Generic genome-scale metabolic model of Homo sapiens (QuantitativeBiology/ai-hackathon-humangem): Retinol metabolism
Organism: Homo sapiens
94 reactions and 122 genes.

reaction | equation | compartment | EC | gene rule | PMID
retinol: NADP+ oxidoreductase | NADP+ + retinol => H+ + NADPH + retinal | endoplasmic reticulum | 1.1.1.300 | RDH11 or DHRS9 or RDH8 or RDH10 or RDH12 or DHRS3 | -
retinal:NAD+ oxidoreductase | H2O + NAD+ + retinal => 2 H+ + NADH + retinoate | endoplasmic reticulum | 1.2.1.36 | ALDH1A2 or ALDH1A1 | -
unspecific monooxygenase (retinoate) | H+ + NADPH + O2 + retinoate => 18-hydroxy-all-trans-retinoate + H2O + NADP+ | endoplasmic reticulum | 1.14.14.1 | CYP3A43 or CYP2D6 or CYP3A5 or CYP2C18 or CYP2E1 or CYP2J2 or CYP1B1 or CYP2C9 or CYP2C8 or CYP1A1 or CYP1A2 or CYP4B1 or CYP2U1 or CYP3A4 or CYP3A7 or CYP2C19 or CYP2S1 or CYP4F11 or CYP4Z1 or CYP4F12 or CYP4F8 or CYP2B6 or CYP2F1 or CYP2A13 or CYP2A7 or CYP2A6 | 12091498, 10823918
9-cis-retinoate to retinoate conversion | 9-cis-retinoate <=> retinoate | endoplasmic reticulum | - | - | 9647871
13-cis-retinoate to retinoate conversion | 13-cis-retinoate <=> retinoate | endoplasmic reticulum | - | - | 9647871
retinal dehydrogenase (13-cis-retinal) | 13-cis-retinal + H2O + NAD+ <=> 2 H+ + NADH + retinoate | endoplasmic reticulum | 1.2.1.36 | ALDH1A2 or ALDH1A1 | 10559215
cytochrome P450 (retinoate) | H+ + NADPH + O2 + retinoate => 4-hydroxy-all-trans-retinoate + H2O + NADP+ | endoplasmic reticulum | 1.14.-.- | CYP26A1 or CYP26C1 | 14532297
cytochrome P450 (4-hydroxy-all-trans-retinoate) | 4-hydroxy-all-trans-retinoate + H+ + NADPH + O2 => 4-oxo-all-trans-retinoate + 2 H2O + NADP+ | endoplasmic reticulum | 1.14.-.- | CYP26B1 or CYP26C1 | 14532297
glucuronosyltransferase (4-hydroxy-all-trans-retinoate) | 4-hydroxy-all-trans-retinoate + UDP-glucuronate => H+ + rac-4-hydroxy-4-O-(beta-D-glucuronide)-all-trans-retinoate + UDP | endoplasmic reticulum | 2.4.1.17 | UGT2B10 or UGT2A3 or UGT2B28 or UGT3A1 or UGT2B4 or UGT1A6 or UGT3A2 or UGT2B7 or UGT2A1 or UGT2B15 or UGT2B17 or UGT2B11 or UGT1A5 or UGT1A9 or UGT1A1 or UGT1A8 or UGT1A10 or UGT1A3 or UGT1A7 or UGT1A4 | -
glucuronosyltransferase (retinoate) | retinoate + UDP-glucuronate => retinoyl-glucuronide + UDP | endoplasmic reticulum | 2.4.1.17 | UGT1A1 or UGT1A8 or UGT1A10 | -
cytochrome P450 (retinal) | H+ + NADPH + O2 + retinal => 4-OH-retinal + H2O + NADP+ | endoplasmic reticulum | 1.14.14.1 | CYP1A2 | 9647871
retinol binding protein (retinal) | retinal => 9-cis-retinal | endoplasmic reticulum | - | RBP2 or RBP1 | 9647871
retinal dehydrogenase (9-cis-retinal) | 9-cis-retinal + H2O + NAD+ <=> 9-cis-retinoate + 2 H+ + NADH | endoplasmic reticulum | 1.2.1.36 | ALDH1A2 or ALDH1A1 | 11007799, 11279029, 10559215
cytochrome P450 (9-cis-retinoate) | 9-cis-retinoate + H+ + NADPH + O2 => H2O + NADP+ + 4-hydroxy-9-cis-retinoate | endoplasmic reticulum | 1.14.-.- | CYP2C9 or CYP2C8 or CYP3A4 or CYP3A7 or CYP26A1 or CYP26C1 | 11911845, 29476041, 14532297
cytochrome P450 (4-hydroxy-9-cis-retinoate) | H+ + NADPH + O2 + 4-hydroxy-9-cis-retinoate => 4-oxo-9-cis-retinoate + 2 H2O + NADP+ | endoplasmic reticulum | 1.14.-.- | CYP2C9 or CYP2C8 or CYP3A4 or CYP26C1 | 11911845, 14532297
glucuronosyltransferase (4-oxo-9-cis-retinoate) | 4-oxo-9-cis-retinoate + UDP-glucuronate => 4-oxo-9-cis-retinoyl-beta-glucuronide + UDP | endoplasmic reticulum | 2.4.1.17 | UGT2B10 or UGT2A3 or UGT2B28 or UGT3A1 or UGT2B4 or UGT1A6 or UGT3A2 or UGT2B7 or UGT2A1 or UGT2B15 or UGT2B17 or UGT2B11 or UGT1A5 or UGT1A9 or UGT1A1 or UGT1A8 or UGT1A10 or UGT1A3 or UGT1A7 or UGT1A4 | 8295481
glucuronosyltransferase (9-cis-retinoate) | 9-cis-retinoate + UDP-glucuronate => 9-cis-retinoyl-beta-D-glucuronide + UDP | endoplasmic reticulum | 2.4.1.17 | UGT2B10 or UGT2A3 or UGT2B28 or UGT3A1 or UGT2B4 or UGT1A6 or UGT3A2 or UGT2B7 or UGT2A1 or UGT2B15 or UGT2B17 or UGT2B11 or UGT1A5 or UGT1A9 or UGT1A1 or UGT1A8 or UGT1A10 or UGT1A3 or UGT1A7 or UGT1A4 | 8295481
cytochrome P450 (9-cis-retinal) | 9-cis-retinal + H+ + NADPH + O2 => 4-OH-9-cis-retinal + H2O + NADP+ | endoplasmic reticulum | 1.14.14.1 | CYP1A2 | 9647871
cytochrome P450 (4-OH-9-cis-retinal) | 4-OH-9-cis-retinal + H+ + NADPH + O2 => 4-oxo-9-cis-retinal + 2 H2O + NADP+ | endoplasmic reticulum | 1.14.14.1 | CYP1A2 | -
13-cis-retinal to retinal conversion | 13-cis-retinal <=> retinal | endoplasmic reticulum | - | - | 9647871
retinol:NAD+ oxidoreductase | NAD+ + retinol => H+ + NADH + retinal | endoplasmic reticulum | 1.1.1.1, 1.1.1.105 | HSD17B6 or RDH5 or SDR16C5 or ADH6 or ADH1A or ADH7 or ADH1B or ADH5 or ADH4 or ADH1C | -
cytochrome P450 (retinol) | H+ + NADPH + O2 + retinol => 4-hydroxyvitamin A1 + H2O + NADP+ | endoplasmic reticulum | 1.14.-.- | CYP26B1 | 9581846
9-cis-retinol:NAD+ oxidoreductase | 9-cis-retinal + H+ + NADH <=> 9-cis-retinol + NAD+ | cytosol | 1.1.1.105 | HSD17B6 or RDH5 or RDH16 or RLBP1 or DHRS4 or DHRS4L2 or ADH4 or RBP3 | -
cytochrome P450 (9-cis-retinal) | 9-cis-retinal + H+ + NADPH + O2 => 4-OH-9-cis-retinal + H2O + NADP+ | cytosol | 1.14.14.1 | CYP1A2 | 9647871
cytochrome P450 (4-OH-9-cis-retinal) | 4-OH-9-cis-retinal + H+ + NADPH + O2 => 4-oxo-9-cis-retinal + 2 H2O + NADP+ | cytosol | 1.14.14.1 | CYP1A2 | -
9,13-cis-retinoate to 9-cis-retinoate conversion | 9,13-cis-retinoate <=> 9-cis-retinoate | cytosol | 5.-.-.- | - | 9380738
9-cis-retinoate to retinoate conversion | 9-cis-retinoate <=> retinoate | cytosol | - | - | 9647871
unspecific monooxygenase (retinoate) | H+ + NADPH + O2 + retinoate => 18-hydroxy-all-trans-retinoate + H2O + NADP+ | cytosol | 1.14.14.1 | CYP3A43 or CYP2D6 or CYP3A5 or CYP2C18 or CYP2E1 or CYP2J2 or CYP1B1 or CYP2C9 or CYP2C8 or CYP1A1 or CYP1A2 or CYP4B1 or CYP3A4 or CYP3A7 or CYP2C19 or CYP2S1 or CYP4F11 or CYP4Z1 or CYP4F12 or CYP4F8 or CYP2B6 or CYP2F1 or CYP2A13 or CYP2A7 or CYP2A6 | 12091498, 10823918
13-cis-retinoate to retinoate conversion | 13-cis-retinoate <=> retinoate | cytosol | - | - | 9647871
cytochrome P450 (retinoate) | H+ + NADPH + O2 + retinoate => 4-hydroxy-all-trans-retinoate + H2O + NADP+ | cytosol | 1.14.-.- | CYP26A1 or CYP2C9 or CYP2C8 or CYP26C1 | 22020119, 11093772, 10484078, 14532297
cytochrome P450 (4-hydroxy-all-trans-retinoate) | 4-hydroxy-all-trans-retinoate + H+ + NADPH + O2 => 4-oxo-all-trans-retinoate + 2 H2O + NADP+ | cytosol | 1.14.-.- | CYP26B1 or CYP26C1 | 14532297
4-oxo-13-cis-retinoate to 4-oxo-all-trans-retinoate conversion | 4-oxo-13-cis-retinoate <=> 4-oxo-all-trans-retinoate | cytosol | - | - | 1599515, 6120808
glucuronosyltransferase (4-hydroxy-all-trans-retinoate) | 4-hydroxy-all-trans-retinoate + UDP-glucuronate => H+ + rac-4-hydroxy-4-O-(beta-D-glucuronide)-all-trans-retinoate + UDP | cytosol | 2.4.1.17 | UGT2B10 or UGT2A3 or UGT2B28 or UGT3A1 or UGT2B4 or UGT1A6 or UGT3A2 or UGT2B7 or UGT2A1 or UGT2B15 or UGT2B17 or UGT2B11 or UGT1A5 or UGT1A9 or UGT1A1 or UGT1A8 or UGT1A10 or UGT1A3 or UGT1A7 or UGT1A4 | -
retinoate reduction | 2 H+ + NADPH + retinoate <=> H2O + NADP+ + retinal | cytosol | - | - | -
retinal:NAD+ oxidoreductase | H2O + NAD+ + retinal => 2 H+ + NADH + retinoate | cytosol | 1.2.1.36 | ALDH1A2 or ALDH1A1 or ALDH1A3 | -
retinoate activation | ATP + CoA + retinoate => AMP + PPi + retinoyl-CoA | cytosol | - | - | -
cytochrome P450 (retinal) | H+ + NADPH + O2 + retinal => 4-OH-retinal + H2O + NADP+ | cytosol | 1.14.14.1 | CYP1A2 | 9647871
all-trans-Retinal 11-cis-trans-isomerase | retinal => 11-cis-retinal | cytosol | - | RBP2 or RBP1 | -
11-cis-retinol:NAD+ oxidoreductase | 11-cis-retinal + H+ + NADH <=> 11-cis-retinol + NAD+ | cytosol | 1.1.1.105 | HSD17B6 or RDH5 or RDH16 or RLBP1 or DHRS4 or DHRS4L2 or RBP3 | -
phosphatidylcholine:retinol O-acyltransferase | 11-cis-retinol + PC-LD pool => 1-lysolecithin pool + retinyl-ester | cytosol | 2.3.1.135, 2.3.1.75 | DGAT2 or RBP2 or RBP1 or LRAT or AWAT2 or DGAT1 or AWAT1 | -
carboxylesterase (retinyl-ester) | H2O + retinyl-ester => H+ + retinol + fatty acid pool | cytosol | 3.1.1.1, 3.1.1.3 | PNPLA4 or LIPE or PNPLA3 or LIPG or AADAC or DAGLA or RBP4 or CES5A or DAGLB or LIPC or CEL or CES3 or CES2 or PNLIP or PNPLA2 or LIPF or PNLIPRP1 or CES1 or PNLIPRP3 or PNLIPRP2 | -
retinol: NADP+ oxidoreductase | NADP+ + retinol => H+ + NADPH + retinal | cytosol | 1.1.1.300 | RDH11 or DHRS9 or RDH8 or RDH10 or RDH12 or DHRS3 | -
13-cis-retinal to retinal conversion | 13-cis-retinal <=> retinal | cytosol | - | - | 9647871
APE hydrolysis | APE + H+ + H2O <=> PE-LD pool + retinal | cytosol | - | - | -
A2PE-H2 hydrolysis | A2PE-H2 + H2O <=> APE + H+ + retinal | cytosol | - | - | -
9-cis-retinal to retinal conversion | 9-cis-retinal <=> retinal | cytosol | - | - | -
retinol:NAD+ oxidoreductase | NAD+ + retinol => H+ + NADH + retinal | cytosol | 1.1.1.1, 1.1.1.105 | HSD17B6 or RDH5 or SDR16C5 or ADH6 or ADH1A or ADH7 or ADH1B or ADH5 or ADH4 or ADH1C | -
cytochrome P450 (retinol) | NADPH + O2 + retinol => 4-oxoretinol + H+ + H2O + NADP+ | cytosol | 1.14.-.- | CYP26A1 | -
phosphatidylcholine:retinol O-acyltransferase | PC-LD pool + retinol => 1-lysolecithin pool + retinyl-ester | cytosol | 2.3.1.135, 2.3.1.75 | DGAT2 or RBP2 or RBP1 or LRAT or AWAT2 or DGAT1 | -
all-trans-retinyl ester acylhydrolase, 11-cis-retinol forming | H2O + retinyl-ester => 11-cis-retinol + H+ + fatty acid pool | cytosol | 3.1.1.64 | RPE65 | -
Palmitoyl-CoA:retinol O-acyltransferase | 11-cis-retinol + palmitoyl-CoA <=> 11-cis-retinyl-palmitate + CoA | cytosol | 2.3.1.75, 2.3.1.76, 2.3.1.135 | DGAT2 or LRAT or AWAT2 or DGAT1 or AWAT1 | -
11-cis-retinol: NADP+ oxidoreductase | 11-cis-retinal + H+ + NADPH <=> 11-cis-retinol + NADP+ | cytosol | 1.1.1.105 | HSD17B6 or RDH5 or RDH16 or RLBP1 or DHRS4 or DHRS4L2 or RBP3 | -
all-trans-Retinol 11-cis-trans-isomerase | 11-cis-retinol <=> retinol | cytosol | - | - | -
scavenger receptor class F (retinol) | retinol => anhydroretinol + H2O | cytosol | 4.2.1.- | SCARF2 | 9581846
cytochrome P450 (retinol) | H+ + NADPH + O2 + retinol => 4-hydroxyvitamin A1 + H2O + NADP+ | cytosol | 1.14.-.- | CYP26B1 | 9581846
retinol binding protein (retinol) | retinol => 9-cis-retinol | cytosol | - | RBP2 or RBP1 | -
retinol binding protein (retinol) | retinol => 13-cis-retinol | cytosol | - | RBP2 or RBP1 | -
retinol dehydrogenase (13-cis-retinal) | 13-cis-retinal + H+ + NADH <=> 13-cis-retinol + NAD+ | cytosol | 1.1.1.315 | RDH5 | -
cytochrome P450 (9-cis-retinoate) | 9-cis-retinoate + H+ + NADPH + O2 => H2O + NADP+ + 4-hydroxy-9-cis-retinoate | cytosol | 1.14.-.- | CYP2C9 or CYP2C8 or CYP3A4 or CYP3A7 or CYP26A1 or CYP26C1 | 11911845, 29476041, 14532297
cytochrome P450 (4-hydroxy-9-cis-retinoate) | H+ + NADPH + O2 + 4-hydroxy-9-cis-retinoate => 4-oxo-9-cis-retinoate + 2 H2O + NADP+ | cytosol | 1.14.-.- | CYP2C9 or CYP2C8 or CYP3A4 or CYP26C1 | 11911845, 14532297
glucuronosyltransferase (4-oxo-9-cis-retinoate) | 4-oxo-9-cis-retinoate + UDP-glucuronate <=> 4-oxo-9-cis-retinoyl-beta-glucuronide + UDP | cytosol | 2.4.1.17 | UGT2B10 or UGT2A3 or UGT2B28 or UGT3A1 or UGT2B4 or UGT1A6 or UGT3A2 or UGT2B7 or UGT2A1 or UGT2B15 or UGT2B17 or UGT2B11 or UGT1A5 or UGT1A9 or UGT1A1 or UGT1A8 or UGT1A10 or UGT1A3 or UGT1A7 or UGT1A4 | 8295481
4-oxo-9-cis-retinoate reduction | 4-oxo-9-cis-retinoate + H+ + NADPH <=> 9-cis-4-oxo-13,14-dihydro-retinoate + NADP+ | cytosol | 1.1.1.- | HTATIP2 or MDH1B or RDH12 or CBR4 or CTBP1 or RDH13 or BDH2 or HSD11B1L or SDR9C7 or SDR16C5 or HSD11B2 or SDR42E2 or SDR42E1 or WWOX or AKR1C1 or ADH5 or AKR1B10 or HSD17B11 or AKR1C4 or HSD17B8 or AKR1B15 or RDH14 | 12117568
glucuronosyltransferase (9-cis-retinoate) | 9-cis-retinoate + UDP-glucuronate => 9-cis-retinoyl-beta-D-glucuronide + UDP | cytosol | 2.4.1.17 | UGT2B10 or UGT2A3 or UGT2B28 or UGT3A1 or UGT2B4 or UGT1A6 or UGT3A2 or UGT2B7 or UGT2A1 or UGT2B15 or UGT2B17 or UGT2B11 or UGT1A5 or UGT1A9 or UGT1A1 or UGT1A8 or UGT1A10 or UGT1A3 or UGT1A7 or UGT1A4 | 8295481
retinal dehydrogenase (13-cis-retinal) | 13-cis-retinal + H2O + NAD+ <=> 13-cis-retinoate + 2 H+ + NADH | cytosol | 1.2.1.36 | ALDH1A2 or ALDH1A1 | 10559215, 11007799
glucuronosyltransferase (13-cis-retinoate) | 13-cis-retinoate + UDP-glucuronate => 13-cis-retinoyl-glucuronide + UDP | cytosol | 2.4.1.17 | UGT2B10 or UGT2A3 or UGT2B28 or UGT3A1 or UGT2B4 or UGT1A6 or UGT3A2 or UGT2B7 or UGT2A1 or UGT2B15 or UGT2B17 or UGT2B11 or UGT1A5 or UGT1A9 or UGT1A1 or UGT1A8 or UGT1A10 or UGT1A3 or UGT1A7 or UGT1A4 | 10702251
cytochrome P450 (13-cis-retinoate) | 13-cis-retinoate + H+ + NADPH + O2 => H2O + NADP+ + 4-hydroxy-13-cis-retinoate | cytosol | 1.14.-.- | CYP3A4 or CYP2C8 or CYP3A7 or CYP2C9 or CYP2B6 or CYP2C19 or CYP3A5 or CYP26A1 or CYP26C1 | 11911845, 20421446, 25039756, 29476041
cytochrome P450 (4-hydroxy-13-cis-retinoate) | H+ + NADPH + O2 + 4-hydroxy-13-cis-retinoate => 4-oxo-13-cis-retinoate + 2 H2O + NADP+ | cytosol | 1.14.-.- | CYP3A4 or CYP2C8 or CYP3A5 or CYP2C19 or CYP2B6 or CYP2C9 | 11911845, 25039756
cytochrome P450 (13-cis-retinoate) | 13-cis-retinoate + H+ + NADPH + O2 => 5,6-epoxy-13-cis-retinoate + H2O + NADP+ | cytosol | 1.14.-.- | CYP26B1 | 11221542
glucuronosyltransferase (5,6-epoxy-13-cis-retinoate) | 5,6-epoxy-13-cis-retinoate + UDP-glucuronate => rac-5,6-epoxy-retinoyl-beta-D-glucuronide + UDP | cytosol | 2.4.1.17 | UGT2B10 or UGT2A3 or UGT2B28 or UGT3A1 or UGT2B4 or UGT1A6 or UGT3A2 or UGT2B7 or UGT2A1 or UGT2B15 or UGT2B17 or UGT2B11 or UGT1A5 or UGT1A9 or UGT1A1 or UGT1A8 or UGT1A10 or UGT1A3 or UGT1A7 or UGT1A4 | 10702251
cytochrome P450 (13-cis-retinoate) | 13-cis-retinoate + H+ + NADPH + O2 => 5,8-epoxy-13-cis-retinoate + H2O + NADP+ | cytosol | 1.14.-.- | CYP26B1 | 11221542
13-cis-retinal oxidation | 13-cis-retinal + H2O + NADP+ <=> 13-cis-retinoate + 2 H+ + NADPH | cytosol | - | - | -
retinal dehydrogenase (13-cis-retinal) | 13-cis-retinal + H2O + NAD+ <=> 13-cis-retinoate + 2 H+ + NADH | endoplasmic reticulum | 1.2.1.36 | ALDH1A2 or ALDH1A1 | 10559215, 11007799
glucuronosyltransferase (13-cis-retinoate) | 13-cis-retinoate + UDP-glucuronate => 13-cis-retinoyl-beta-D-glucuronide + UDP | endoplasmic reticulum | 2.4.1.17 | UGT2B10 or UGT2A3 or UGT2B28 or UGT3A1 or UGT2B4 or UGT1A6 or UGT3A2 or UGT2B7 or UGT2A1 or UGT2B15 or UGT2B17 or UGT2B11 or UGT1A5 or UGT1A9 or UGT1A1 or UGT1A8 or UGT1A10 or UGT1A3 or UGT1A7 or UGT1A4 | 10702251
cytochrome P450 (13-cis-retinoate) | 13-cis-retinoate + H+ + NADPH + O2 => H2O + NADP+ + 4-hydroxy-13-cis-retinoate | endoplasmic reticulum | 1.14.-.- | CYP3A4 or CYP2C8 or CYP3A7 or CYP2C9 or CYP2B6 or CYP2C19 or CYP3A5 or CYP26A1 or CYP26C1 | 11911845, 20421446, 25039756, 29476041
cytochrome P450 (4-hydroxy-13-cis-retinoate) | H+ + NADPH + O2 + 4-hydroxy-13-cis-retinoate => 4-oxo-13-cis-retinoate + 2 H2O + NADP+ | endoplasmic reticulum | 1.14.-.- | CYP3A4 or CYP2C8 or CYP3A5 or CYP2C19 or CYP2B6 or CYP2C9 | 11911845, 25039756
cytochrome P450 (13-cis-retinoate) | 13-cis-retinoate + H+ + NADPH + O2 => 5,6-epoxy-13-cis-retinoate + H2O + NADP+ | endoplasmic reticulum | 1.14.-.- | CYP26B1 | 11221542
glucuronosyltransferase (5,6-epoxy-13-cis-retinoate) | 5,6-epoxy-13-cis-retinoate + UDP-glucuronate => rac-5,6-epoxy-retinoyl-beta-D-glucuronide + UDP | endoplasmic reticulum | 2.4.1.17 | UGT2B10 or UGT2A3 or UGT2B28 or UGT3A1 or UGT2B4 or UGT1A6 or UGT3A2 or UGT2B7 or UGT2A1 or UGT2B15 or UGT2B17 or UGT2B11 or UGT1A5 or UGT1A9 or UGT1A1 or UGT1A8 or UGT1A10 or UGT1A3 or UGT1A7 or UGT1A4 | 10702251
glucuronosyltransferase (13-cis-retinoate) | 13-cis-retinoate + UDP-glucuronate => 13-cis-retinoyl-glucuronide + UDP | endoplasmic reticulum | 2.4.1.17 | UGT1A1 or UGT1A8 or UGT1A10 | -
cytochrome P450 (13-cis-retinal) | 13-cis-retinal + H+ + NADPH + O2 => 4-OH-13-cis-retinal + H2O + NADP+ | cytosol | 1.14.-.- | CYP26A1 | 9647871
cytochrome P450 (13-cis-retinal) | 13-cis-retinal + H+ + NADPH + O2 => 4-OH-13-cis-retinal + H2O + NADP+ | endoplasmic reticulum | 1.14.-.- | CYP26A1 | 9647871
A2PE-H2 to A2PE conversion | A2PE-H2 + FAD <=> A2PE + FADH2 | cytosol | - | - | -
A2PE hydrolysis | A2PE + H2O <=> H+ + N-retinylidene-N-retinylethanolamine + phosphatidate-LD-PE pool | cytosol | - | - | -
N-retinylidene-N-retinylethanolamine to iso-A2E(13-cis) conversion | N-retinylidene-N-retinylethanolamine <=> iso-A2E(13-cis) | cytosol | - | - | 10852960, 11756445, 11756445
N-retinylidene-N-retinylethanolamine to iso-A2E(11-cis) conversion | N-retinylidene-N-retinylethanolamine <=> iso-A2E(11-cis) | cytosol | - | - | 11756445, 10852960
N-retinylidene-N-retinylethanolamine to iso-A2E(9-cis) conversion | N-retinylidene-N-retinylethanolamine <=> iso-A2E(9-cis) | cytosol | - | - | 10852960, 11756445
N-retinylidene-N-retinylethanolamine to iso-A2E(9,13-di-cis) conversion | N-retinylidene-N-retinylethanolamine <=> iso-A2E(9,13-di-cis) | cytosol | - | - | 11756445, 10852960, 11756445
beta-carotene:oxygen 15,15'-oxidoreductase (bond-cleaving) | beta-carotene + O2 => 2 retinal | cytosol | 3.1.6.14 | BCO1 | -
MAR20001 | NAD+ + retinol => H+ + NADH + retinal | nucleus | 1.1.1.105 | ADH4 | -
MAR20011 | H2O + NAD+ + retinal => 2 H+ + NADH + retinoate | nucleus | 1.2.1.36 | ALDH1A3 | -
MAR20003 | 9-cis-retinol + NAD+ => 9-cis-retinal + H+ + NADH | nucleus | 1.1.1.315 | ADH4 | -
MAR20007 | 20-HETE + NAD+ => H+ + NADH + 20-oxo-(5Z,8Z,11Z,14Z)-eicosatetraenoate | nucleus | 1.1.1.105 | ADH4 | -
MAR20005 | H2O + NAD+ + 20-oxo-(5Z,8Z,11Z,14Z)-eicosatetraenoate => 2 H+ + NADH + (5Z,8Z,11Z,14Z)-eicosatetraenedioate | nucleus | 1.1.1.105 | ADH4 | -
MAR20008 | 20-HETE + NAD+ => H+ + NADH + 20-oxo-(5Z,8Z,11Z,14Z)-eicosatetraenoate | cytosol | 1.1.1.- | ADH4 or ADH5 | -
MAR20006 | H2O + NAD+ + 20-oxo-(5Z,8Z,11Z,14Z)-eicosatetraenoate => 2 H+ + NADH + (5Z,8Z,11Z,14Z)-eicosatetraenedioate | cytosol | 1.1.1.- | ADH4 or ADH5 | -